filtered-Reactions.tbl (DriesClose/Validation-PaRMMoSaHN): inosine 5'-phosphate degradation
Organism: an organism or community that the file does not name
11 reactions and 2 genes.

1. Adenosine:phosphate alpha-D-ribosyltransferase (rxn01138_c0), EC 2.4.2.1
   Phosphate + Adenosine <-> Adenine + Ribose 1-phosphate  (cytosol)
   Genes: BCPNCO_10610
   KEGG R01561; MetaNetX MNXR103343

2. Deoxyadenosine:orthophosphate ribosyltransferase (rxn01859_c0), EC 2.4.2.1
   Phosphate + Deoxyadenosine <-> Adenine + deoxyribose-1-phosphate  (cytosol)
   Genes: BCPNCO_10610
   KEGG R02557; MetaNetX MNXR103344

3. Deoxyguanosine:orthophosphate ribosyltransferase (rxn01446_c0), EC 2.4.2.2, 2.4.2.4
   Phosphate + Deoxyguanosine <-> Guanine + deoxyribose-1-phosphate  (cytosol)
   Genes: BCPNCO_08025 or BCPNCO_10610
   KEGG R01969; MetaNetX MNXR103346

4. guanosine:phosphate alpha-D-ribosyltransferase (rxn01548_c0), EC 2.4.2.1
   Phosphate + Guanosine <-> Ribose 1-phosphate + Guanine  (cytosol)
   Genes: BCPNCO_10610
   KEGG R02147; MetaNetX MNXR103345

5. inosine:phosphate alpha-D-ribosyltransferase (rxn01358_c0), EC 2.4.2.1
   Phosphate + Inosine <-> Ribose 1-phosphate + HYXN  (cytosol)
   Genes: BCPNCO_10610
   KEGG R01863; MetaNetX MNXR103347

6. Deoxyinosine:orthophosphate ribosyltransferase (rxn01985_c0), EC 2.4.2.2, 2.4.2.4
   Phosphate + Deoxyinosine <-> HYXN + deoxyribose-1-phosphate  (cytosol)
   Genes: BCPNCO_08025 or BCPNCO_10610
   KEGG R02748; MetaNetX MNXR103348

7. deoxyuridine:orthophosphate 2-deoxy-D-ribosyltransferase (rxn01799_c0), EC 2.4.2.2, 2.4.2.4
   Phosphate + Deoxyuridine <-> Uracil + deoxyribose-1-phosphate  (cytosol)
   Genes: BCPNCO_08025 or BCPNCO_10610
   KEGG R02484; MetaNetX MNXR97818

8. purine-nucleoside:phosphate ribosyltransferase (rxn01684_c0), EC 2.4.2.1
   Phosphate + Nebularine <-> Ribose 1-phosphate + Purine  (cytosol)
   Genes: BCPNCO_10610
   KEGG R08368; MetaNetX MNXR103350

9. N-Ribosylnicotinamide:orthophosphate ribosyltransferase (rxn01646_c0), EC 2.4.2.1
   Phosphate + N-Ribosylnicotinamide -> H+ + Ribose 1-phosphate + Nicotinamide  (cytosol)
   Genes: BCPNCO_10610
   KEGG R02294; MetaNetX MNXR103048

10. Nicotinate D-ribonucleoside:orthophosphate ribosyltransferase (rxn01647_c0), EC 2.4.2.1
   Phosphate + Nicotinate D-ribonucleoside -> H+ + Ribose 1-phosphate + Niacin  (cytosol)
   Genes: BCPNCO_10610
   KEGG R02295; MetaNetX MNXR102011

11. Xanthosine:orthophosphate ribosyltransferase (rxn01649_c0), EC 2.4.2.1
   Phosphate + Xanthosine -> Ribose 1-phosphate + XAN  (cytosol)
   Genes: BCPNCO_10610
   KEGG R02297; MetaNetX MNXR103349